import in Arabidopsis thaliana
Subsystem of Result_Arabidopsis_CoreModel (ankueken/SCC), a genome-scale metabolic model of Arabidopsis thaliana. It holds 8 reactions.

- → Photon in the chloroplast. Import Photon, encoded by unknown gene.
- → CO2, carbon dioxide in the cytosol. Import CO2, encoded by unknown gene.
- → H2O, water in the cytosol. Import H2O, encoded by unknown gene.
- 3 ATP [cytosol] + 3 H2O, water [cytosol] → 2 H+, proton [chloroplast] + Orthophosphate [chloroplast] + 3 ADP [cytosol] + 3 Orthophosphate [cytosol]. Import Pi, encoded by unknown gene.
- 2 ATP + 2 H2O, water → 2 ADP + 2 H+, proton + 2 Orthophosphate + Nitrate in the cytosol. Import NO3, encoded by unknown gene.
- 3 ATP + 3 H2O, water → 3 ADP + 3 H+, proton + 3 Orthophosphate + Sulfate in the cytosol. Import SO4, encoded by unknown gene.
- → Ammonia in the cytosol. Import NH4, encoded by unknown gene.
- → Hydrogen sulfide in the cytosol. Import H2S, encoded by unknown gene.